iPiccel954 (pnnl/p_celeri_GEM): Phenylalanine, tyrosine and tryptophan biosynthesis
Organism: an organism or community that the file does not name
32 reactions and 33 genes.

1. 3-deoxy-7-phosphoheptulonate_synthase (DPHS), EC 2.5.1.54
   D-Erythrose 4-phosphate + H2O + Phosphoenolpyruvate => 2-Dehydro-3-deoxy-D-arabino-heptonate 7-phosphate + Phosphate  (chloroplast)
   Genes: GENE4067502

2. 3-dehydroquinate_synthase (DHQS), EC 4.2.3.4
   2-Dehydro-3-deoxy-D-arabino-heptonate 7-phosphate => 3-Dehydroquinate + Phosphate  (chloroplast)
   Genes: GENE4068345

3. 3-deydroquinate_dehydratase (DQDH), EC 4.2.1.10
   3-Dehydroquinate <=> 3-Dehydroshikimate + H2O  (chloroplast)
   Genes: GENE4062651 or GENE4072378 or GENE4072375

4. Shikimate_dehydrogenase (SKDH), EC 1.1.1.25, 1.1.1.282
   3-Dehydroshikimate + NADPH <=> NADP+ + Shikimate  (chloroplast)
   Genes: GENE4062651 or GENE4072378 or GENE4072375

5. Shikimate_kinase (SKK), EC 2.7.1.71
   ATP + Shikimate => ADP + Shikimate 5-phosphate  (chloroplast)
   Genes: GENE4067103 or NF

6. 3-phosphoshikimate_1-carboxyvinyltransferase (PSCIT), EC 2.5.1.19
   Phosphoenolpyruvate + Shikimate 5-phosphate <=> 5-O-(1-Carboxyvinyl)-3-phosphoshikimate + Phosphate  (chloroplast)
   Genes: GENE4068638

7. Chorismate_synthase (CHRS), EC 4.2.3.5
   5-O-(1-Carboxyvinyl)-3-phosphoshikimate => chorismate + Phosphate  (chloroplast)
   Genes: GENE4062285 or GENE4062284

8. Anthrnailate_synthase (ATNS), EC 4.1.3.27
   chorismate + L-Glutamine => Anthranilate + L-Glutamate + Pyruvate  (chloroplast)
   Genes: (GENE4067248 or GENE4066607 or GENE4063743 or GENE4066607 or GENE4067248) and (GENE4063743 or GENE4067248)

9. N-(5-Phospho-D-ribosyl)anthranilate:pyrophosphate_phosphoribosyl-transferase (ANTPPT), EC 2.4.2.18
   Anthranilate + 5-Phospho-alpha-D-ribose 1-diphosphate => Diphosphate + N-(5-Phospho-D-ribosyl)anthranilate  (chloroplast)
   Genes: GENE4066248

10. phosphoribosylanthranilate_isomerase (PRAI), EC 5.3.1.24
   N-(5-Phospho-D-ribosyl)anthranilate <=> 1-(2-Carboxyphenylamino)-1-deoxy-D-ribulose 5-phosphate  (chloroplast)
   Genes: GENE4066148

11. indole-3-glycerol-phosphate_synthase (IGPS), EC 4.1.1.48
   1-(2-Carboxyphenylamino)-1-deoxy-D-ribulose 5-phosphate => C'-(3-Indolyl)-glycerol 3-phosphate + CO2 + H2O  (chloroplast)
   Genes: GENE4065440

12. D-glyceraldehyde-3-phosphate_lyase (G3PL), EC 4.1.2.8, 4.2.1.20
   C'-(3-Indolyl)-glycerol 3-phosphate => D-glyceraldehyde 3-phosphate + Indole  (chloroplast)
   Genes: GENE4067991 and GENE4064862

13. L-serine hydro-lyase (adding indole; L-tryptophan-forming), chloroplast (TRPS2h), EC 4.2.1.122, 4.2.1.20
   Indole + L-Serine => H2O + L-Tryptophan  (chloroplast)
   Genes: GENE4067991 and GENE4064862

14. L-serine_hydrolyase (SERH), EC 4.2.1.20
   C'-(3-Indolyl)-glycerol 3-phosphate + L-Serine => D-glyceraldehyde 3-phosphate + H2O + L-Tryptophan  (chloroplast)
   Genes: GENE4067991 and GENE4064862

15. L-Phenylalanine:2-oxoglutarate aminotransferase, chloroplast (POATh), EC 2.6.1.1, 2.6.1.5, 2.6.1.57, 2.6.1.9
   L-Glutamate + Phenylpyruvate <=> 2-Oxoglutarate + L-Phenylalanine  (chloroplast)
   Genes: GENE4072084 or GENE4066933 or GENE4066933 or GENE4064466 or GENE4064590 or GENE4067454

16. tyrosine transaminase, chloroplast (TYRTAh), EC 2.6.1.1, 2.6.1.5, 2.6.1.57, 2.6.1.9
   3-(4-Hydroxyphenyl)pyruvate + L-Glutamate => 2-Oxoglutarate + L-Tyrosine  (chloroplast)
   Genes: GENE4072084 or GENE4066933 or GENE4066933

17. L-Tyrosine:oxygen oxidoreductase (deaminating) (tooCv)
   H2O + O2 + L-Tyrosine => 3-(4-Hydroxyphenyl)pyruvate + Hydrogen peroxide + Ammonium  (chloroplast)

18. Anthranilate synthase, ammonia (ATNS(nh4))
   chorismate + Ammonium => Anthranilate + H2O + Pyruvate  (chloroplast)

19. Chorismate_mutase (CHRM), EC 5.4.99.5
   chorismate <=> Prephenate  (chloroplast)
   Genes: GENE4064965

20. Prephenate:NAD+_oxidoreductase(decarboxylating) (PPOR), EC 1.13.11.27
   NAD+ + Prephenate => 3-(4-Hydroxyphenyl)pyruvate + CO2 + NADH  (chloroplast)

21. L-Phenylalanine:2-oxoglutarate aminotransferase, mitochondria (POATm), EC 2.6.1.1, 2.6.1.5, 2.6.1.57, 2.6.1.9
   L-Glutamate + Phenylpyruvate <=> 2-Oxoglutarate + L-Phenylalanine  (mitochondrion)
   Genes: GENE4072084 or GENE4066933 or GENE4066933 or GENE4066933

22. phenylalanine---tRNA_ligase (PHETL), EC 6.1.1.20
   ATP + L-Phenylalanine + tRNA(Phe) => AMP + L-Phenylalanyl-tRNA(Phe) + Diphosphate  (mitochondrion)
   Genes: GENE4063689 or GENE4066524

23. Prephenate_dehydratase (PPDH), EC 4.2.1.51, 4.2.1.91
   Prephenate => CO2 + H2O + Phenylpyruvate  (cytosol)
   Genes: GENE4066262

24. L-Phenylalanine:2-oxoglutarate_aminotransferase (POAT), EC 2.6.1.1, 2.6.1.5, 2.6.1.57, 2.6.1.9
   L-Glutamate + Phenylpyruvate <=> 2-Oxoglutarate + L-Phenylalanine  (cytosol)
   Genes: GENE4072084 or GENE4066933 or GENE4066933 or GENE4064466 or GENE4064590 or GENE4067454

25. tryptophan---tRNA_ligase (TRPTL), EC 6.1.1.2
   ATP + tRNA(Trp) + L-Tryptophan => AMP + Diphosphate + L-Tryptophanyl-tRNA(Trp)  (cytosol)
   Genes: GENE4065170 or GENE4066416

26. tyrosine transaminase, mitochondria (TYRTAm), EC 2.6.1.1, 2.6.1.5, 2.6.1.57, 2.6.1.9
   3-(4-Hydroxyphenyl)pyruvate + L-Glutamate => 2-Oxoglutarate + L-Tyrosine  (mitochondrion)
   Genes: GENE4072084 or GENE4066933 or GENE4066933 or GENE4066933

27. tyrosine---tRNA_ligase (TYRTL), EC 6.1.1.1
   ATP + tRNA(Tyr) + L-Tyrosine => AMP + Diphosphate + L-Tyrosyl-tRNA(Tyr)  (cytosol)
   Genes: GENE4063727 or GENE4063872

28. 3-(4-Hydroxyphenyl)pyruvate_keto-enol-isomerase (34HPPYRI), EC 5.3.2.1, 5.3.2.6
   3-(4-Hydroxyphenyl)pyruvate <=> 2-Hydroxy-3-(4-hydroxyphenyl)propenoate  (cytosol)
   Genes: GENE4071524

29. p-hydroxyphenylpyruvate_dioxygenase (HPPD), EC 1.13.11.27
   3-(4-Hydroxyphenyl)pyruvate + O2 => CO2 + Homogentisate  (cytosol)
   Genes: GENE4066100 or GENE4066100

30. homogentisate_1,2-dioxygenase (HGDO), EC 1.13.11.5
   Homogentisate + O2 => 4-Maleylacetoacetate  (cytosol)

31. maleylacetoacetate_isomerase (MAAI), EC 5.2.1.2
   4-Maleylacetoacetate => 4-Fumarylacetoacetate  (cytosol)

32. fumarylacetoacetase (FAA), EC 3.7.1.2
   4-Fumarylacetoacetate + H2O => Acetoacetate + Fumarate  (cytosol)

Genes: GENE4066248, GENE4067248, GENE4066607, GENE4063743, GENE4064965, GENE4062285, GENE4062284, GENE4068345, GENE4067502, GENE4062651, GENE4072378, GENE4072375, GENE4067991, GENE4064862, GENE4065440, GENE4063689, GENE4066524, GENE4072084, GENE4066933, GENE4064466, GENE4064590, GENE4067454, GENE4066262, GENE4066148, GENE4068638, GENE4067103, NF, GENE4065170, GENE4066416, GENE4063727, GENE4063872, GENE4071524, GENE4066100